Path2Models BMID000000141646: Bisphenol degradation
Organism: Petrotoga mobilis (strain DSM 10674 / SJ95)
1 reaction and 1 gene.
The model assigns no subsystems; reactions are grouped by the KEGG pathway of their KEGG reaction, so a group may be only a fragment of its pathway. Arrows are two-way because the pipeline did not curate directions.

1. R06891, EC 1.1.1.-
   H(+) + NADH(2-) + 4'-hydroxyacetophenone ⇌ 4-(1-hydroxyethyl)phenol + NAD(+)  (intracellular)
   Genes: Pmob_1024